Pathway: Pyrimidine metabolism - Tardiphaga sp. vice154
KEGG pathway tarv00240
Organism: Tardiphaga sp. vice154 (Prokaryotes > Bacteria > Alphaproteobacteria > Tardiphaga)
Derived from the reference map by orthology, which does not show that the pathway is active here.
Only part of this genome's gene assignments is listed here.
Class: Metabolism > Nucleotide metabolism

[Reactions]
  5,6-Dihydrouracil <=> 3-Ureidopropionate. 5,6-Dihydrouracil + H2O <=> 3-Ureidopropionate (R02269, EC 3.5.2.2). Catalysed by dihydropyrimidinase: hydA (FIU28_05880).
  (R)-5,6-Dihydrothymine <=> (R)-3-Ureidoisobutyrate. (R)-5,6-Dihydrothymine + H2O <=> (R)-3-Ureidoisobutyrate (R03055, EC 3.5.2.2). Catalysed by dihydropyrimidinase: hydA.
  L-Glutamine => Carbamoyl phosphate. 2 ATP + L-Glutamine + HCO3- + H2O <=> 2 ADP + Orthophosphate + L-Glutamate + Carbamoyl phosphate (R00575, EC 6.3.5.5). Catalysed by carbamoyl-phosphate synthase large subunit: carB (FIU28_22315); carbamoyl-phosphate synthase small subunit: carA (FIU28_22290).
  Orotidine 5'-phosphate => UMP. Orotidine 5'-phosphate <=> UMP + CO2 (R00965, EC 4.1.1.23). Catalysed by orotidine-5'-phosphate decarboxylase: pyrF (FIU28_01640).
  Uracil => UMP. UMP + Diphosphate <=> Uracil + 5-Phospho-alpha-D-ribose 1-diphosphate (R00966, EC 2.4.2.9). Catalysed by uracil phosphoribosyltransferase: FIU28_16640.
  UMP => Uridine. UMP + H2O <=> Uridine + Orthophosphate (R00963, EC 3.1.3.5). Catalysed by 5'-nucleotidase: FIU28_06805; 5'/3'-nucleotidase: surE (FIU28_15365).
  Uridine => UMP. ATP + Uridine <=> ADP + UMP (R00964, EC 2.7.1.48). Catalysed by uridine kinase: FIU28_11150.
  Uridine => UMP. UTP + Uridine <=> UDP + UMP (R00967). Catalysed by uridine kinase: FIU28_11150.
  Uridine => UMP. GTP + Uridine <=> GDP + UMP (R00968, EC 2.7.1.48). Catalysed by uridine kinase: FIU28_11150.
  Uridine => UMP. ITP + Uridine <=> IDP + UMP (R00970). Catalysed by uridine kinase: FIU28_11150.
  Uridine => UMP. dGTP + Uridine <=> dGDP + UMP (R01880). Catalysed by uridine kinase: FIU28_11150.
  Uridine => UMP. dTTP + Uridine <=> dTDP + UMP (R02097). Catalysed by uridine kinase: FIU28_11150.
  Uridine => UMP. dCTP + Uridine <=> dCDP + UMP (R02327). Catalysed by uridine kinase: FIU28_11150.
  Uridine => UMP. dUTP + Uridine <=> dUDP + UMP (R02332). Catalysed by uridine kinase: FIU28_11150.
  dUMP => Deoxyuridine. dUMP + H2O <=> Deoxyuridine + Orthophosphate (R02102, EC 3.1.3.5). Catalysed by 5'-nucleotidase: FIU28_06805; 5'/3'-nucleotidase: surE.
  dTMP => Thymidine. dTMP + H2O <=> Thymidine + Orthophosphate (R01569, EC 3.1.3.5). Catalysed by 5'-nucleotidase: FIU28_06805; 5'/3'-nucleotidase: surE.
  dTTP => dTMP. dTTP + H2O <=> dTMP + Diphosphate (R11323, EC 3.6.1.9). Catalysed by nucleoside triphosphate diphosphatase: mazG (FIU28_14570).
  UTP => UMP. UTP + H2O <=> UMP + Diphosphate (R00662, EC 3.6.1.9). Catalysed by nucleoside triphosphate diphosphatase: mazG.
  CTP => CMP. CTP + H2O <=> CMP + Diphosphate (R00515, EC 3.6.1.9). Catalysed by nucleoside triphosphate diphosphatase: mazG.
  Cytidine => CMP. ATP + Cytidine <=> ADP + CMP (R00513, EC 2.7.1.48). Catalysed by uridine kinase: FIU28_11150.
  CMP => Cytidine. CMP + H2O <=> Cytidine + Orthophosphate (R00511, EC 3.1.3.5). Catalysed by 5'-nucleotidase: FIU28_06805; 5'/3'-nucleotidase: surE.
  Cytidine => CMP. UTP + Cytidine <=> UDP + CMP (R00516). Catalysed by uridine kinase: FIU28_11150.
  dCMP => Deoxycytidine. dCMP + H2O <=> Deoxycytidine + Orthophosphate (R01664, EC 3.1.3.5). Catalysed by 5'-nucleotidase: FIU28_06805; 5'/3'-nucleotidase: surE.
  Cytidine => CMP. GTP + Cytidine <=> GDP + CMP (R00517, EC 2.7.1.48). Catalysed by uridine kinase: FIU28_11150.
  Cytidine => CMP. dATP + Cytidine <=> dADP + CMP (R01548). Catalysed by uridine kinase: FIU28_11150.
  Cytidine => CMP. dGTP + Cytidine <=> dGDP + CMP (R02091). Catalysed by uridine kinase: FIU28_11150.
  Cytidine => CMP. dCTP + Cytidine <=> dCDP + CMP (R02371). Catalysed by uridine kinase: FIU28_11150.
  Cytidine => CMP. dUTP + Cytidine <=> dUDP + CMP (R02372). Catalysed by uridine kinase: FIU28_11150.
  3'-UMP => Uridine. 3'-UMP + H2O <=> Uridine + Orthophosphate (R01877, EC 3.1.3.6). Catalysed by 5'/3'-nucleotidase: surE.
  3'-CMP => Cytidine. 3'-CMP + H2O <=> Cytidine + Orthophosphate (R02370, EC 3.1.3.6). Catalysed by 5'/3'-nucleotidase: surE.
